Cardiolipin synthase (gene CRLS1, UniProt Q9UJA2, HMDBP03379, locus 20p13-p12.3); also called CLS, Protein GCD10 homolog (part 26 of 79)

Organism: Homo sapiens

Pathways:
Cardiolipin Biosynthesis CL(a-13:0/i-15:0/i-13:0/i-21:0) (SMP46363); Cardiolipin Biosynthesis CL(a-13:0/i-15:0/i-13:0/i-22:0) (SMP46364); Cardiolipin Biosynthesis CL(a-13:0/i-15:0/i-13:0/i-24:0) (SMP46365); Cardiolipin Biosynthesis CL(a-13:0/i-15:0/i-14:0/18:2(9Z,11Z)) (SMP46366); Cardiolipin Biosynthesis CL(a-13:0/i-15:0/i-14:0/a-13:0) (SMP46367); Cardiolipin Biosynthesis CL(a-13:0/i-15:0/i-14:0/a-15:0) (SMP46368); Cardiolipin Biosynthesis CL(a-13:0/i-15:0/i-14:0/a-17:0) (SMP46369); Cardiolipin Biosynthesis CL(a-13:0/i-15:0/i-14:0/a-21:0) (SMP46370); Cardiolipin Biosynthesis CL(a-13:0/i-15:0/i-14:0/a-25:0) (SMP46371); Cardiolipin Biosynthesis CL(a-13:0/i-15:0/i-14:0/i-12:0) (SMP46372); Cardiolipin Biosynthesis CL(a-13:0/i-15:0/i-14:0/i-13:0) (SMP46373); Cardiolipin Biosynthesis CL(a-13:0/i-15:0/i-14:0/i-14:0) (SMP46374); Cardiolipin Biosynthesis CL(a-13:0/i-15:0/i-14:0/i-15:0) (SMP46375); Cardiolipin Biosynthesis CL(a-13:0/i-15:0/i-14:0/i-16:0) (SMP46376); Cardiolipin Biosynthesis CL(a-13:0/i-15:0/i-14:0/i-17:0) (SMP46377); Cardiolipin Biosynthesis CL(a-13:0/i-15:0/i-14:0/i-18:0) (SMP46378); Cardiolipin Biosynthesis CL(a-13:0/i-15:0/i-14:0/i-19:0) (SMP46379); Cardiolipin Biosynthesis CL(a-13:0/i-15:0/i-14:0/i-20:0) (SMP46380); Cardiolipin Biosynthesis CL(a-13:0/i-15:0/i-14:0/i-21:0) (SMP46381); Cardiolipin Biosynthesis CL(a-13:0/i-15:0/i-14:0/i-22:0) (SMP46382); Cardiolipin Biosynthesis CL(a-13:0/i-15:0/i-14:0/i-24:0) (SMP46383); Cardiolipin Biosynthesis CL(a-13:0/i-15:0/i-15:0/18:2(9Z,11Z)) (SMP46384); Cardiolipin Biosynthesis CL(a-13:0/i-15:0/i-15:0/a-13:0) (SMP46385); Cardiolipin Biosynthesis CL(a-13:0/i-15:0/i-15:0/a-15:0) (SMP46386); Cardiolipin Biosynthesis CL(a-13:0/i-15:0/i-15:0/a-17:0) (SMP46387); Cardiolipin Biosynthesis CL(a-13:0/i-15:0/i-15:0/a-21:0) (SMP46388); Cardiolipin Biosynthesis CL(a-13:0/i-15:0/i-15:0/a-25:0) (SMP46389); Cardiolipin Biosynthesis CL(a-13:0/i-15:0/i-15:0/i-12:0) (SMP46390); Cardiolipin Biosynthesis CL(a-13:0/i-15:0/i-15:0/i-13:0) (SMP46391); Cardiolipin Biosynthesis CL(a-13:0/i-15:0/i-15:0/i-14:0) (SMP46392); Cardiolipin Biosynthesis CL(a-13:0/i-15:0/i-15:0/i-15:0) (SMP46393); Cardiolipin Biosynthesis CL(a-13:0/i-15:0/i-15:0/i-16:0) (SMP46394); Cardiolipin Biosynthesis CL(a-13:0/i-15:0/i-15:0/i-17:0) (SMP46395); Cardiolipin Biosynthesis CL(a-13:0/i-15:0/i-15:0/i-18:0) (SMP46396); Cardiolipin Biosynthesis CL(a-13:0/i-15:0/i-15:0/i-19:0) (SMP46397); Cardiolipin Biosynthesis CL(a-13:0/i-15:0/i-15:0/i-20:0) (SMP46398); Cardiolipin Biosynthesis CL(a-13:0/i-15:0/i-15:0/i-21:0) (SMP46399); Cardiolipin Biosynthesis CL(a-13:0/i-15:0/i-15:0/i-22:0) (SMP46400); Cardiolipin Biosynthesis CL(a-13:0/i-15:0/i-15:0/i-24:0) (SMP46401); Cardiolipin Biosynthesis CL(a-13:0/i-15:0/i-16:0/18:2(9Z,11Z)) (SMP46402); Cardiolipin Biosynthesis CL(a-13:0/i-15:0/i-16:0/a-13:0) (SMP46403); Cardiolipin Biosynthesis CL(a-13:0/i-15:0/i-16:0/a-15:0) (SMP46404); Cardiolipin Biosynthesis CL(a-13:0/i-15:0/i-16:0/a-17:0) (SMP46405); Cardiolipin Biosynthesis CL(a-13:0/i-15:0/i-16:0/a-21:0) (SMP46406); Cardiolipin Biosynthesis CL(a-13:0/i-15:0/i-16:0/a-25:0) (SMP46407); Cardiolipin Biosynthesis CL(a-13:0/i-15:0/i-16:0/i-12:0) (SMP46408); Cardiolipin Biosynthesis CL(a-13:0/i-15:0/i-16:0/i-13:0) (SMP46409); Cardiolipin Biosynthesis CL(a-13:0/i-15:0/i-16:0/i-14:0) (SMP46410); Cardiolipin Biosynthesis CL(a-13:0/i-15:0/i-16:0/i-15:0) (SMP46411); Cardiolipin Biosynthesis CL(a-13:0/i-15:0/i-16:0/i-16:0) (SMP46412); Cardiolipin Biosynthesis CL(a-13:0/i-15:0/i-16:0/i-17:0) (SMP46413); Cardiolipin Biosynthesis CL(a-13:0/i-15:0/i-16:0/i-18:0) (SMP46414); Cardiolipin Biosynthesis CL(a-13:0/i-15:0/i-16:0/i-19:0) (SMP46415); Cardiolipin Biosynthesis CL(a-13:0/i-15:0/i-16:0/i-20:0) (SMP46416); Cardiolipin Biosynthesis CL(a-13:0/i-15:0/i-16:0/i-21:0) (SMP46417); Cardiolipin Biosynthesis CL(a-13:0/i-15:0/i-16:0/i-22:0) (SMP46418); Cardiolipin Biosynthesis CL(a-13:0/i-15:0/i-16:0/i-24:0) (SMP46419); Cardiolipin Biosynthesis CL(a-13:0/i-15:0/i-17:0/18:2(9Z,11Z)) (SMP46420); Cardiolipin Biosynthesis CL(a-13:0/i-15:0/i-17:0/a-13:0) (SMP46421); Cardiolipin Biosynthesis CL(a-13:0/i-15:0/i-17:0/a-15:0) (SMP46422); Cardiolipin Biosynthesis CL(a-13:0/i-15:0/i-17:0/a-17:0) (SMP46423); Cardiolipin Biosynthesis CL(a-13:0/i-15:0/i-17:0/a-21:0) (SMP46424); Cardiolipin Biosynthesis CL(a-13:0/i-15:0/i-17:0/a-25:0) (SMP46425); Cardiolipin Biosynthesis CL(a-13:0/i-15:0/i-17:0/i-12:0) (SMP46426); Cardiolipin Biosynthesis CL(a-13:0/i-15:0/i-17:0/i-13:0) (SMP46427); Cardiolipin Biosynthesis CL(a-13:0/i-15:0/i-17:0/i-14:0) (SMP46428); Cardiolipin Biosynthesis CL(a-13:0/i-15:0/i-17:0/i-15:0) (SMP46429); Cardiolipin Biosynthesis CL(a-13:0/i-15:0/i-17:0/i-16:0) (SMP46430); Cardiolipin Biosynthesis CL(a-13:0/i-15:0/i-17:0/i-17:0) (SMP46431); Cardiolipin Biosynthesis CL(a-13:0/i-15:0/i-17:0/i-18:0) (SMP46432); Cardiolipin Biosynthesis CL(a-13:0/i-15:0/i-17:0/i-19:0) (SMP46433); Cardiolipin Biosynthesis CL(a-13:0/i-15:0/i-17:0/i-20:0) (SMP46434); Cardiolipin Biosynthesis CL(a-13:0/i-15:0/i-17:0/i-21:0) (SMP46435); Cardiolipin Biosynthesis CL(a-13:0/i-15:0/i-17:0/i-22:0) (SMP46436); Cardiolipin Biosynthesis CL(a-13:0/i-15:0/i-17:0/i-24:0) (SMP46437); Cardiolipin Biosynthesis CL(a-13:0/i-15:0/i-18:0/18:2(9Z,11Z)) (SMP46438); Cardiolipin Biosynthesis CL(a-13:0/i-15:0/i-18:0/a-13:0) (SMP46439); Cardiolipin Biosynthesis CL(a-13:0/i-15:0/i-18:0/a-15:0) (SMP46440); Cardiolipin Biosynthesis CL(a-13:0/i-15:0/i-18:0/a-17:0) (SMP46441); Cardiolipin Biosynthesis CL(a-13:0/i-15:0/i-18:0/a-21:0) (SMP46442); Cardiolipin Biosynthesis CL(a-13:0/i-15:0/i-18:0/a-25:0) (SMP46443); Cardiolipin Biosynthesis CL(a-13:0/i-15:0/i-18:0/i-12:0) (SMP46444); Cardiolipin Biosynthesis CL(a-13:0/i-15:0/i-18:0/i-13:0) (SMP46445); Cardiolipin Biosynthesis CL(a-13:0/i-15:0/i-18:0/i-14:0) (SMP46446); Cardiolipin Biosynthesis CL(a-13:0/i-15:0/i-18:0/i-15:0) (SMP46447); Cardiolipin Biosynthesis CL(a-13:0/i-15:0/i-18:0/i-16:0) (SMP46448); Cardiolipin Biosynthesis CL(a-13:0/i-15:0/i-18:0/i-17:0) (SMP46449); Cardiolipin Biosynthesis CL(a-13:0/i-15:0/i-18:0/i-18:0) (SMP46450); Cardiolipin Biosynthesis CL(a-13:0/i-15:0/i-18:0/i-19:0) (SMP46451); Cardiolipin Biosynthesis CL(a-13:0/i-15:0/i-18:0/i-20:0) (SMP46452); Cardiolipin Biosynthesis CL(a-13:0/i-15:0/i-18:0/i-21:0) (SMP46453); Cardiolipin Biosynthesis CL(a-13:0/i-15:0/i-18:0/i-22:0) (SMP46454); Cardiolipin Biosynthesis CL(a-13:0/i-15:0/i-18:0/i-24:0) (SMP46455); Cardiolipin Biosynthesis CL(a-13:0/i-15:0/i-19:0/18:2(9Z,11Z)) (SMP46456); Cardiolipin Biosynthesis CL(a-13:0/i-15:0/i-19:0/a-13:0) (SMP46457); Cardiolipin Biosynthesis CL(a-13:0/i-15:0/i-19:0/a-15:0) (SMP46458); Cardiolipin Biosynthesis CL(a-13:0/i-15:0/i-19:0/a-17:0) (SMP46459); Cardiolipin Biosynthesis CL(a-13:0/i-15:0/i-19:0/a-21:0) (SMP46460); Cardiolipin Biosynthesis CL(a-13:0/i-15:0/i-19:0/a-25:0) (SMP46461); Cardiolipin Biosynthesis CL(a-13:0/i-15:0/i-19:0/i-12:0) (SMP46462); Cardiolipin Biosynthesis CL(a-13:0/i-15:0/i-19:0/i-13:0) (SMP46463); Cardiolipin Biosynthesis CL(a-13:0/i-15:0/i-19:0/i-14:0) (SMP46464); Cardiolipin Biosynthesis CL(a-13:0/i-15:0/i-19:0/i-15:0) (SMP46465); Cardiolipin Biosynthesis CL(a-13:0/i-15:0/i-19:0/i-16:0) (SMP46466); Cardiolipin Biosynthesis CL(a-13:0/i-15:0/i-19:0/i-17:0) (SMP46467); Cardiolipin Biosynthesis CL(a-13:0/i-15:0/i-19:0/i-18:0) (SMP46468); Cardiolipin Biosynthesis CL(a-13:0/i-15:0/i-19:0/i-19:0) (SMP46469); Cardiolipin Biosynthesis CL(a-13:0/i-15:0/i-19:0/i-20:0) (SMP46470); Cardiolipin Biosynthesis CL(a-13:0/i-15:0/i-19:0/i-21:0) (SMP46471); Cardiolipin Biosynthesis CL(a-13:0/i-15:0/i-19:0/i-22:0) (SMP46472); Cardiolipin Biosynthesis CL(a-13:0/i-15:0/i-19:0/i-24:0) (SMP46473); Cardiolipin Biosynthesis CL(a-13:0/i-15:0/i-20:0/18:2(9Z,11Z)) (SMP46474); Cardiolipin Biosynthesis CL(a-13:0/i-15:0/i-20:0/a-13:0) (SMP46475); Cardiolipin Biosynthesis CL(a-13:0/i-15:0/i-20:0/a-15:0) (SMP46476); Cardiolipin Biosynthesis CL(a-13:0/i-15:0/i-20:0/a-17:0) (SMP46477); Cardiolipin Biosynthesis CL(a-13:0/i-15:0/i-20:0/a-21:0) (SMP46478); Cardiolipin Biosynthesis CL(a-13:0/i-15:0/i-20:0/a-25:0) (SMP46479); Cardiolipin Biosynthesis CL(a-13:0/i-15:0/i-20:0/i-12:0) (SMP46480); Cardiolipin Biosynthesis CL(a-13:0/i-15:0/i-20:0/i-13:0) (SMP46481); Cardiolipin Biosynthesis CL(a-13:0/i-15:0/i-20:0/i-14:0) (SMP46482); Cardiolipin Biosynthesis CL(a-13:0/i-15:0/i-20:0/i-15:0) (SMP46483); Cardiolipin Biosynthesis CL(a-13:0/i-15:0/i-20:0/i-16:0) (SMP46484); Cardiolipin Biosynthesis CL(a-13:0/i-15:0/i-20:0/i-17:0) (SMP46485); Cardiolipin Biosynthesis CL(a-13:0/i-15:0/i-20:0/i-19:0) (SMP46486); Cardiolipin Biosynthesis CL(a-13:0/i-15:0/i-20:0/i-20:0) (SMP46487); Cardiolipin Biosynthesis CL(a-13:0/i-15:0/i-20:0/i-21:0) (SMP46488); Cardiolipin Biosynthesis CL(a-13:0/i-15:0/i-20:0/i-22:0) (SMP46489); Cardiolipin Biosynthesis CL(a-13:0/i-15:0/i-20:0/i-24:0) (SMP46490); Cardiolipin Biosynthesis CL(a-13:0/i-15:0/i-21:0/18:2(9Z,11Z)) (SMP46491); Cardiolipin Biosynthesis CL(a-13:0/i-15:0/i-21:0/a-13:0) (SMP46492); Cardiolipin Biosynthesis CL(a-13:0/i-15:0/i-21:0/a-15:0) (SMP46493); Cardiolipin Biosynthesis CL(a-13:0/i-15:0/i-21:0/a-17:0) (SMP46494); Cardiolipin Biosynthesis CL(a-13:0/i-15:0/i-21:0/a-21:0) (SMP46495); Cardiolipin Biosynthesis CL(a-13:0/i-15:0/i-21:0/a-25:0) (SMP46496); Cardiolipin Biosynthesis CL(a-13:0/i-15:0/i-21:0/i-12:0) (SMP46497); Cardiolipin Biosynthesis CL(a-13:0/i-15:0/i-21:0/i-13:0) (SMP46498); Cardiolipin Biosynthesis CL(a-13:0/i-15:0/i-21:0/i-14:0) (SMP46499); Cardiolipin Biosynthesis CL(a-13:0/i-15:0/i-21:0/i-15:0) (SMP46500); Cardiolipin Biosynthesis CL(a-13:0/i-15:0/i-21:0/i-16:0) (SMP46501); Cardiolipin Biosynthesis CL(a-13:0/i-15:0/i-21:0/i-17:0) (SMP46502); Cardiolipin Biosynthesis CL(a-13:0/i-15:0/i-21:0/i-18:0) (SMP46503); Cardiolipin Biosynthesis CL(a-13:0/i-15:0/i-21:0/i-19:0) (SMP46504); Cardiolipin Biosynthesis CL(a-13:0/i-15:0/i-21:0/i-20:0) (SMP46505); Cardiolipin Biosynthesis CL(a-13:0/i-15:0/i-21:0/i-21:0) (SMP46506); Cardiolipin Biosynthesis CL(a-13:0/i-15:0/i-21:0/i-22:0) (SMP46507); Cardiolipin Biosynthesis CL(a-13:0/i-15:0/i-21:0/i-24:0) (SMP46508); Cardiolipin Biosynthesis CL(a-13:0/i-15:0/i-22:0/18:2(9Z,11Z)) (SMP46509); Cardiolipin Biosynthesis CL(a-13:0/i-15:0/i-22:0/a-13:0) (SMP46510); Cardiolipin Biosynthesis CL(a-13:0/i-15:0/i-22:0/a-15:0) (SMP46511); Cardiolipin Biosynthesis CL(a-13:0/i-15:0/i-22:0/a-17:0) (SMP46512); Cardiolipin Biosynthesis CL(a-13:0/i-15:0/i-22:0/a-21:0) (SMP46513); Cardiolipin Biosynthesis CL(a-13:0/i-15:0/i-22:0/a-25:0) (SMP46514); Cardiolipin Biosynthesis CL(a-13:0/i-15:0/i-22:0/i-12:0) (SMP46515); Cardiolipin Biosynthesis CL(a-13:0/i-15:0/i-22:0/i-13:0) (SMP46516); Cardiolipin Biosynthesis CL(a-13:0/i-15:0/i-22:0/i-14:0) (SMP46517); Cardiolipin Biosynthesis CL(a-13:0/i-15:0/i-22:0/i-15:0) (SMP46518); Cardiolipin Biosynthesis CL(a-13:0/i-15:0/i-22:0/i-16:0) (SMP46519); Cardiolipin Biosynthesis CL(a-13:0/i-15:0/i-22:0/i-17:0) (SMP46520); Cardiolipin Biosynthesis CL(a-13:0/i-15:0/i-22:0/i-18:0) (SMP46521); Cardiolipin Biosynthesis CL(a-13:0/i-15:0/i-22:0/i-19:0) (SMP46522); Cardiolipin Biosynthesis CL(a-13:0/i-15:0/i-22:0/i-20:0) (SMP46523); Cardiolipin Biosynthesis CL(a-13:0/i-15:0/i-22:0/i-21:0) (SMP46524); Cardiolipin Biosynthesis CL(a-13:0/i-15:0/i-22:0/i-22:0) (SMP46525); Cardiolipin Biosynthesis CL(a-13:0/i-15:0/i-22:0/i-24:0) (SMP46526); Cardiolipin Biosynthesis CL(a-13:0/i-15:0/i-24:0/18:2(9Z,11Z)) (SMP46527); Cardiolipin Biosynthesis CL(a-13:0/i-15:0/i-24:0/a-13:0) (SMP46528); Cardiolipin Biosynthesis CL(a-13:0/i-15:0/i-24:0/a-15:0) (SMP46529); Cardiolipin Biosynthesis CL(a-13:0/i-15:0/i-24:0/a-17:0) (SMP46530); Cardiolipin Biosynthesis CL(a-13:0/i-15:0/i-24:0/a-21:0) (SMP46531); Cardiolipin Biosynthesis CL(a-13:0/i-15:0/i-24:0/a-25:0) (SMP46532); Cardiolipin Biosynthesis CL(a-13:0/i-15:0/i-24:0/i-12:0) (SMP46533); Cardiolipin Biosynthesis CL(a-13:0/i-15:0/i-24:0/i-13:0) (SMP46534); Cardiolipin Biosynthesis CL(a-13:0/i-15:0/i-24:0/i-14:0) (SMP46535); Cardiolipin Biosynthesis CL(a-13:0/i-15:0/i-24:0/i-15:0) (SMP46536); Cardiolipin Biosynthesis CL(a-13:0/i-15:0/i-24:0/i-16:0) (SMP46537); Cardiolipin Biosynthesis CL(a-13:0/i-15:0/i-24:0/i-17:0) (SMP46538); Cardiolipin Biosynthesis CL(a-13:0/i-15:0/i-24:0/i-18:0) (SMP46539); Cardiolipin Biosynthesis CL(a-13:0/i-15:0/i-24:0/i-19:0) (SMP46540); Cardiolipin Biosynthesis CL(a-13:0/i-15:0/i-24:0/i-20:0) (SMP46541); Cardiolipin Biosynthesis CL(a-13:0/i-15:0/i-24:0/i-21:0) (SMP46542); Cardiolipin Biosynthesis CL(a-13:0/i-15:0/i-24:0/i-22:0) (SMP46543); Cardiolipin Biosynthesis CL(a-13:0/i-15:0/i-24:0/i-24:0) (SMP46544); Cardiolipin Biosynthesis CL(a-13:0/i-16:0/18:2(9Z,11Z)/18:2(9Z,11Z)) (SMP46545); Cardiolipin Biosynthesis CL(a-13:0/i-16:0/18:2(9Z,11Z)/a-13:0) (SMP46546); Cardiolipin Biosynthesis CL(a-13:0/i-16:0/18:2(9Z,11Z)/a-15:0) (SMP46547); Cardiolipin Biosynthesis CL(a-13:0/i-16:0/18:2(9Z,11Z)/a-17:0) (SMP46548); Cardiolipin Biosynthesis CL(a-13:0/i-16:0/18:2(9Z,11Z)/a-21:0) (SMP46549); Cardiolipin Biosynthesis CL(a-13:0/i-16:0/18:2(9Z,11Z)/a-25:0) (SMP46550); Cardiolipin Biosynthesis CL(a-13:0/i-16:0/18:2(9Z,11Z)/i-12:0) (SMP46551); Cardiolipin Biosynthesis CL(a-13:0/i-16:0/18:2(9Z,11Z)/i-13:0) (SMP46552); Cardiolipin Biosynthesis CL(a-13:0/i-16:0/18:2(9Z,11Z)/i-14:0) (SMP46553); Cardiolipin Biosynthesis CL(a-13:0/i-16:0/18:2(9Z,11Z)/i-15:0) (SMP46554); Cardiolipin Biosynthesis CL(a-13:0/i-16:0/18:2(9Z,11Z)/i-16:0) (SMP46555); Cardiolipin Biosynthesis CL(a-13:0/i-16:0/18:2(9Z,11Z)/i-17:0) (SMP46556); Cardiolipin Biosynthesis CL(a-13:0/i-16:0/18:2(9Z,11Z)/i-18:0) (SMP46557); Cardiolipin Biosynthesis CL(a-13:0/i-16:0/18:2(9Z,11Z)/i-19:0) (SMP46558); Cardiolipin Biosynthesis CL(a-13:0/i-16:0/18:2(9Z,11Z)/i-20:0) (SMP46559); Cardiolipin Biosynthesis CL(a-13:0/i-16:0/18:2(9Z,11Z)/i-21:0) (SMP46560); Cardiolipin Biosynthesis CL(a-13:0/i-16:0/18:2(9Z,11Z)/i-22:0) (SMP46561); Cardiolipin Biosynthesis CL(a-13:0/i-16:0/18:2(9Z,11Z)/i-24:0) (SMP46562); Cardiolipin Biosynthesis CL(a-13:0/i-16:0/a-13:0/18:2(9Z,11Z)) (SMP46563); Cardiolipin Biosynthesis CL(a-13:0/i-16:0/a-13:0/a-13:0) (SMP46564); Cardiolipin Biosynthesis CL(a-13:0/i-16:0/a-13:0/a-15:0) (SMP46565); Cardiolipin Biosynthesis CL(a-13:0/i-16:0/a-13:0/a-17:0) (SMP46566); Cardiolipin Biosynthesis CL(a-13:0/i-16:0/a-13:0/a-21:0) (SMP46567); Cardiolipin Biosynthesis CL(a-13:0/i-16:0/a-13:0/a-25:0) (SMP46568); Cardiolipin Biosynthesis CL(a-13:0/i-16:0/a-13:0/i-12:0) (SMP46569); Cardiolipin Biosynthesis CL(a-13:0/i-16:0/a-13:0/i-13:0) (SMP46570); Cardiolipin Biosynthesis CL(a-13:0/i-16:0/a-13:0/i-14:0) (SMP46571); Cardiolipin Biosynthesis CL(a-13:0/i-16:0/a-13:0/i-15:0) (SMP46572); Cardiolipin Biosynthesis CL(a-13:0/i-16:0/a-13:0/i-16:0) (SMP46573); Cardiolipin Biosynthesis CL(a-13:0/i-16:0/a-13:0/i-17:0) (SMP46574); Cardiolipin Biosynthesis CL(a-13:0/i-16:0/a-13:0/i-18:0) (SMP46575); Cardiolipin Biosynthesis CL(a-13:0/i-16:0/a-13:0/i-19:0) (SMP46576); Cardiolipin Biosynthesis CL(a-13:0/i-16:0/a-13:0/i-20:0) (SMP46577); Cardiolipin Biosynthesis CL(a-13:0/i-16:0/a-13:0/i-21:0) (SMP46578); Cardiolipin Biosynthesis CL(a-13:0/i-16:0/a-13:0/i-22:0) (SMP46579); Cardiolipin Biosynthesis CL(a-13:0/i-16:0/a-13:0/i-24:0) (SMP46580); Cardiolipin Biosynthesis CL(a-13:0/i-16:0/a-15:0/18:2(9Z,11Z)) (SMP46581); Cardiolipin Biosynthesis CL(a-13:0/i-16:0/a-15:0/a-13:0) (SMP46582); Cardiolipin Biosynthesis CL(a-13:0/i-16:0/a-15:0/a-15:0) (SMP46583); Cardiolipin Biosynthesis CL(a-13:0/i-16:0/a-15:0/a-17:0) (SMP46584); Cardiolipin Biosynthesis CL(a-13:0/i-16:0/a-15:0/a-21:0) (SMP46585); Cardiolipin Biosynthesis CL(a-13:0/i-16:0/a-15:0/a-25:0) (SMP46586); Cardiolipin Biosynthesis CL(a-13:0/i-16:0/a-15:0/i-12:0) (SMP46587); Cardiolipin Biosynthesis CL(a-13:0/i-16:0/a-15:0/i-13:0) (SMP46588); Cardiolipin Biosynthesis CL(a-13:0/i-16:0/a-15:0/i-14:0) (SMP46589); Cardiolipin Biosynthesis CL(a-13:0/i-16:0/a-15:0/i-15:0) (SMP46590); Cardiolipin Biosynthesis CL(a-13:0/i-16:0/a-15:0/i-16:0) (SMP46591); Cardiolipin Biosynthesis CL(a-13:0/i-16:0/a-15:0/i-17:0) (SMP46592); Cardiolipin Biosynthesis CL(a-13:0/i-16:0/a-15:0/i-18:0) (SMP46593); Cardiolipin Biosynthesis CL(a-13:0/i-16:0/a-15:0/i-19:0) (SMP46594); Cardiolipin Biosynthesis CL(a-13:0/i-16:0/a-15:0/i-20:0) (SMP46595); Cardiolipin Biosynthesis CL(a-13:0/i-16:0/a-15:0/i-21:0) (SMP46596); Cardiolipin Biosynthesis CL(a-13:0/i-16:0/a-15:0/i-22:0) (SMP46597); Cardiolipin Biosynthesis CL(a-13:0/i-16:0/a-15:0/i-24:0) (SMP46598); Cardiolipin Biosynthesis CL(a-13:0/i-16:0/a-17:0/18:2(9Z,11Z)) (SMP46599); Cardiolipin Biosynthesis CL(a-13:0/i-16:0/a-17:0/a-13:0) (SMP46600); Cardiolipin Biosynthesis CL(a-13:0/i-16:0/a-17:0/a-15:0) (SMP46601); Cardiolipin Biosynthesis CL(a-13:0/i-16:0/a-17:0/a-21:0) (SMP46602); Cardiolipin Biosynthesis CL(a-13:0/i-16:0/a-17:0/a-25:0) (SMP46603); Cardiolipin Biosynthesis CL(a-13:0/i-16:0/a-17:0/i-12:0) (SMP46604); Cardiolipin Biosynthesis CL(a-13:0/i-16:0/a-17:0/i-13:0) (SMP46605); Cardiolipin Biosynthesis CL(a-13:0/i-16:0/a-17:0/i-14:0) (SMP46606); Cardiolipin Biosynthesis CL(a-13:0/i-16:0/a-17:0/i-15:0) (SMP46607); Cardiolipin Biosynthesis CL(a-13:0/i-16:0/a-17:0/i-16:0) (SMP46608); Cardiolipin Biosynthesis CL(a-13:0/i-16:0/a-17:0/i-17:0) (SMP46609); Cardiolipin Biosynthesis CL(a-13:0/i-16:0/a-17:0/i-18:0) (SMP46610); Cardiolipin Biosynthesis CL(a-13:0/i-16:0/a-17:0/i-19:0) (SMP46611); Cardiolipin Biosynthesis CL(a-13:0/i-16:0/a-17:0/i-20:0) (SMP46612); Cardiolipin Biosynthesis CL(a-13:0/i-16:0/a-17:0/i-21:0) (SMP46613); Cardiolipin Biosynthesis CL(a-13:0/i-16:0/a-17:0/i-22:0) (SMP46614); Cardiolipin Biosynthesis CL(a-13:0/i-16:0/a-17:0/i-24:0) (SMP46615); Cardiolipin Biosynthesis CL(a-13:0/i-16:0/a-21:0/18:2(9Z,11Z)) (SMP46616); Cardiolipin Biosynthesis CL(a-13:0/i-16:0/a-21:0/a-13:0) (SMP46617); Cardiolipin Biosynthesis CL(a-13:0/i-16:0/a-21:0/a-15:0) (SMP46618); Cardiolipin Biosynthesis CL(a-13:0/i-16:0/a-21:0/a-17:0) (SMP46619); Cardiolipin Biosynthesis CL(a-13:0/i-16:0/a-21:0/a-21:0) (SMP46620); Cardiolipin Biosynthesis CL(a-13:0/i-16:0/a-21:0/a-25:0) (SMP46621); Cardiolipin Biosynthesis CL(a-13:0/i-16:0/a-21:0/i-12:0) (SMP46622); Cardiolipin Biosynthesis CL(a-13:0/i-16:0/a-21:0/i-13:0) (SMP46623); Cardiolipin Biosynthesis CL(a-13:0/i-16:0/a-21:0/i-14:0) (SMP46624); Cardiolipin Biosynthesis CL(a-13:0/i-16:0/a-21:0/i-15:0) (SMP46625); Cardiolipin Biosynthesis CL(a-13:0/i-16:0/a-21:0/i-16:0) (SMP46626); Cardiolipin Biosynthesis CL(a-13:0/i-16:0/a-21:0/i-17:0) (SMP46627); Cardiolipin Biosynthesis CL(a-13:0/i-16:0/a-21:0/i-18:0) (SMP46628); Cardiolipin Biosynthesis CL(a-13:0/i-16:0/a-21:0/i-19:0) (SMP46629); Cardiolipin Biosynthesis CL(a-13:0/i-16:0/a-21:0/i-20:0) (SMP46630); Cardiolipin Biosynthesis CL(a-13:0/i-16:0/a-21:0/i-21:0) (SMP46631); Cardiolipin Biosynthesis CL(a-13:0/i-16:0/a-21:0/i-22:0) (SMP46632); Cardiolipin Biosynthesis CL(a-13:0/i-16:0/a-21:0/i-24:0) (SMP46633); Cardiolipin Biosynthesis CL(a-13:0/i-16:0/a-25:0/18:2(9Z,11Z)) (SMP46634); Cardiolipin Biosynthesis CL(a-13:0/i-16:0/a-25:0/a-13:0) (SMP46635); Cardiolipin Biosynthesis CL(a-13:0/i-16:0/a-25:0/a-15:0) (SMP46636); Cardiolipin Biosynthesis CL(a-13:0/i-16:0/a-25:0/a-17:0) (SMP46637); Cardiolipin Biosynthesis CL(a-13:0/i-16:0/a-25:0/a-21:0) (SMP46638); Cardiolipin Biosynthesis CL(a-13:0/i-16:0/a-25:0/a-25:0) (SMP46639); Cardiolipin Biosynthesis CL(a-13:0/i-16:0/a-25:0/i-12:0) (SMP46640); Cardiolipin Biosynthesis CL(a-13:0/i-16:0/a-25:0/i-13:0) (SMP46641); Cardiolipin Biosynthesis CL(a-13:0/i-16:0/a-25:0/i-14:0) (SMP46642); Cardiolipin Biosynthesis CL(a-13:0/i-16:0/a-25:0/i-15:0) (SMP46643); Cardiolipin Biosynthesis CL(a-13:0/i-16:0/a-25:0/i-16:0) (SMP46644); Cardiolipin Biosynthesis CL(a-13:0/i-16:0/a-25:0/i-17:0) (SMP46645); Cardiolipin Biosynthesis CL(a-13:0/i-16:0/a-25:0/i-18:0) (SMP46646); Cardiolipin Biosynthesis CL(a-13:0/i-16:0/a-25:0/i-19:0) (SMP46647); Cardiolipin Biosynthesis CL(a-13:0/i-16:0/a-25:0/i-20:0) (SMP46648); Cardiolipin Biosynthesis CL(a-13:0/i-16:0/a-25:0/i-21:0) (SMP46649); Cardiolipin Biosynthesis CL(a-13:0/i-16:0/a-25:0/i-22:0) (SMP46650); Cardiolipin Biosynthesis CL(a-13:0/i-16:0/a-25:0/i-24:0) (SMP46651); Cardiolipin Biosynthesis CL(a-13:0/i-16:0/i-12:0/18:2(9Z,11Z)) (SMP46652); Cardiolipin Biosynthesis CL(a-13:0/i-16:0/i-12:0/a-13:0) (SMP46653); Cardiolipin Biosynthesis CL(a-13:0/i-16:0/i-12:0/a-15:0) (SMP46654); Cardiolipin Biosynthesis CL(a-13:0/i-16:0/i-12:0/a-17:0) (SMP46655); Cardiolipin Biosynthesis CL(a-13:0/i-16:0/i-12:0/a-21:0) (SMP46656); Cardiolipin Biosynthesis CL(a-13:0/i-16:0/i-12:0/a-25:0) (SMP46657); Cardiolipin Biosynthesis CL(a-13:0/i-16:0/i-12:0/i-12:0) (SMP46658); Cardiolipin Biosynthesis CL(a-13:0/i-16:0/i-12:0/i-13:0) (SMP46659); Cardiolipin Biosynthesis CL(a-13:0/i-16:0/i-12:0/i-14:0) (SMP46660); Cardiolipin Biosynthesis CL(a-13:0/i-16:0/i-12:0/i-15:0) (SMP46661); Cardiolipin Biosynthesis CL(a-13:0/i-16:0/i-12:0/i-16:0) (SMP46662); Cardiolipin Biosynthesis CL(a-13:0/i-16:0/i-12:0/i-17:0) (SMP46663); Cardiolipin Biosynthesis CL(a-13:0/i-16:0/i-12:0/i-18:0) (SMP46664); Cardiolipin Biosynthesis CL(a-13:0/i-16:0/i-12:0/i-19:0) (SMP46665); Cardiolipin Biosynthesis CL(a-13:0/i-16:0/i-12:0/i-20:0) (SMP46666); Cardiolipin Biosynthesis CL(a-13:0/i-16:0/i-12:0/i-21:0) (SMP46667); Cardiolipin Biosynthesis CL(a-13:0/i-16:0/i-12:0/i-22:0) (SMP46668); Cardiolipin Biosynthesis CL(a-13:0/i-16:0/i-12:0/i-24:0) (SMP46669); Cardiolipin Biosynthesis CL(a-13:0/i-16:0/i-13:0/18:2(9Z,11Z)) (SMP46670); Cardiolipin Biosynthesis CL(a-13:0/i-16:0/i-13:0/a-13:0) (SMP46671); Cardiolipin Biosynthesis CL(a-13:0/i-16:0/i-13:0/a-15:0) (SMP46672); Cardiolipin Biosynthesis CL(a-13:0/i-16:0/i-13:0/a-17:0) (SMP46673); Cardiolipin Biosynthesis CL(a-13:0/i-16:0/i-13:0/a-21:0) (SMP46674); Cardiolipin Biosynthesis CL(a-13:0/i-16:0/i-13:0/a-25:0) (SMP46675); Cardiolipin Biosynthesis CL(a-13:0/i-16:0/i-13:0/i-12:0) (SMP46676); Cardiolipin Biosynthesis CL(a-13:0/i-16:0/i-13:0/i-13:0) (SMP46677); Cardiolipin Biosynthesis CL(a-13:0/i-16:0/i-13:0/i-14:0) (SMP46678); Cardiolipin Biosynthesis CL(a-13:0/i-16:0/i-13:0/i-15:0) (SMP46679); Cardiolipin Biosynthesis CL(a-13:0/i-16:0/i-13:0/i-16:0) (SMP46680); Cardiolipin Biosynthesis CL(a-13:0/i-16:0/i-13:0/i-17:0) (SMP46681); Cardiolipin Biosynthesis CL(a-13:0/i-16:0/i-13:0/i-18:0) (SMP46682)